akk_GCF_026072915.1 (Zhangjyfree/fast-mic-manuscript): biotin biosynthesis from 8-amino-7-oxononanoate I
Organism: an organism or community that the file does not name
3 reactions and 3 genes.

1. S-Adenosyl-L-methionine:8-amino-7-oxononanoate aminotransferase, EC 2.6.1.62
   S-Adenosyl-L-methionine + 8-Amino-7-oxononanoate ⇌ 7-8-Diaminononanoate + S-Adenosyl-4-methylthio-2-oxobutanoate  (cytosol)
   Genes: NZ_AP025943_1_1378
   KEGG R03231; MetaNetX MNXR95806

2. 7,8-Diaminononanoate:carbon-dioxide cyclo-ligase, EC 6.3.3.3
   CO2 + ATP + 7-8-Diaminononanoate → Phosphate + 3 H+ + ADP + Dethiobiotin  (cytosol)
   Genes: NZ_AP025943_1_1478
   KEGG R03182; MetaNetX MNXR97180

3. Dethiobiotin:sulfur sulfurtransferase, EC 2.8.1.6
   2 S-Adenosyl-L-methionine + Dethiobiotin + 2 Reducedferredoxin + S → 2 L-Methionine + BIOT + 2 Oxidizedferredoxin + 2 5'-Deoxyadenosine  (cytosol)
   Genes: NZ_AP025943_1_1379